# Cardiolipin Biosynthesis CL(14:0/15:0/i-15:0/i-24:0) (SMP0199564)

Organism: Homo sapiens
Category: Metabolite Pathway / Metabolic

## Summary
Cardiolipin (CL) is an important component of the inner mitochondrial membrane where it constitutes about 20% of the total lipid composition. It is essential for the optimal function of numerous enzymes that are involved in mitochondrial energy metabolism (Wikipedia). Cardiolipin biosynthesis occurs mainly in the mitochondria, but there also exists an alternative synthesis route for CDP-diacylglycerol that takes place in the endoplasmic reticulum. This second route may supplement this pathway. All membrane-localized enzymes are coloured dark green in the image. First, dihydroxyacetone phosphate (or glycerone phosphate) from glycolysis is used by the cytosolic enzyme glycerol-3-phosphate dehydrogenase [NAD(+)] to synthesize sn-glycerol 3-phosphate. Second, the mitochondrial outer membrane enzyme glycerol-3-phosphate acyltransferase esterifies an acyl-group to the sn-1 position of sn-glycerol 3-phosphate to form 1-acyl-sn-glycerol 3-phosphate (lysophosphatidic acid or LPA). Third, the enzyme 1-acyl-sn-glycerol-3-phosphate acyltransferase converts LPA into phosphatidic acid (PA or 1,2-diacyl-sn-glycerol 3-phosphate) by esterifying an acyl-group to the sn-2 position of the glycerol backbone. PA is then transferred to the inner mitochondrial membrane to continue cardiolipin synthesis. Fourth, magnesium-dependent phosphatidate cytidylyltransferase catalyzes the conversion of PA into CDP-diacylglycerol. Fifth, CDP-diacylglycerol--glycerol-3-phosphate 3-phosphatidyltransferase synthesizes phosphatidylglycerophosphate (PGP). Sixth, phosphatidylglycerophosphatase and protein-tyrosine phosphatase dephosphorylates PGP to form phosphatidylglycerol (PG). Last, cardiolipin synthase catalyzes the synthesis of cardiolipin by transferring a phosphatidyl group from a second CDP-diacylglycerol to PG. It requires a divalent metal cation cofactor.

## Reactions among these elements
1. Dihydroxyacetone phosphate + NADH => Glycerol 3-phosphate + NAD; catalyst: Glycerol-3-phosphate dehydrogenase [NAD(+)], cytoplasmic (GPD1)
2. CDP-DG(14:0/15:0) + Glycerol 3-phosphate => PGP(14:0/15:0) + Cytidine monophosphate; catalyst: CDP-diacylglycerol--glycerol-3-phosphate 3-phosphatidyltransferase, mitochondrial
3. Tetradecanoyl-CoA  + Glycerol 3-phosphate => Coenzyme A + LysoPA(14:0/0:0); catalyst: Glycerol-3-phosphate acyltransferase (GPAM), glycerol-3-phosphate acyltransferase
4. LysoPA(14:0/0:0) + Pentadecanoyl-CoA => Coenzyme A + PA(14:0/15:0); catalyst: 1-Acyl-sn-glycerol-3-phosphate acyltransferase epsilon

## Proteins
Glycerol-3-phosphate dehydrogenase [NAD(+)], cytoplasmic (GPD1, P21695); 1-Acyl-sn-glycerol-3-phosphate acyltransferase epsilon (AGPAT5, Q9NUQ2); Phosphatidate cytidylyltransferase 2 (CDS2, O95674); CDP-diacylglycerol--glycerol-3-phosphate 3-phosphatidyltransferase, mitochondrial (PGS1, Q32NB8); Phosphatidylglycerophosphatase and protein-tyrosine phosphatase 1 (PTPMT1, Q8WUK0); Cardiolipin synthase (CRLS1, Q9UJA2); Glycerol-3-phosphate acyltransferase

## Genes in the diagram
GPAM

## Metabolites
CDP-DG(14:0/15:0); CDP-DG(i-15:0/i-24:0); Coenzyme A; Cytidine monophosphate; Cytidine triphosphate; Dihydroxyacetone phosphate; Glycerol 3-phosphate; Hydrogen Ion; LysoPA(14:0/0:0); NAD; NADH; PA(14:0/15:0); Pentadecanoyl-CoA; PG(16:0/16:0); PGP(14:0/15:0); Phosphate; Pyrophosphate; Tetradecanoyl-CoA ; Water

## References
PMID 16678169, PMID 21173190, PMID 22409430, PMID 18238778, PMID 16460752, PMID 24549054, PMID 7772607, PMID 14702039, PMID 17974005